KBase model GCF_000196435.1: Fatty acid biosynthesis
Organism: Bartonella tribocorum CIP 105476
29 reactions and 10 genes.
The model file names no subsystems; reactions are grouped by the subsystem or pathway that their identifiers have in BiGG, VMH, KEGG or MetaCyc, so a group may be only a fragment of its pathway.

- ATP + H2CO3 + Holo-[carboxylase] ⇌ ADP + Phosphate + H+ + Carboxybiotin-carboxyl-carrier protein in the cytosol. biotin-carboxyl-carrier-protein:carbon-dioxide ligase (ADP-forming) (EC 6.3.4.14), encoded by BTR_RS05320 and BTR_RS05315. KEGG R04385.
- NADP + R-3-hydroxypalmitoyl-acyl-carrierprotein- ⇌ NADPH + 3-oxohexadecanoyl-acp in the cytosol. (3R)-3-Hydroxypalmitoyl-[acyl-carrier-protein]:NADP+ oxidoreductase (EC 1.1.1.100, 2.3.1.85, 2.3.1.86), encoded by BTR_RS03870. KEGG R04543.
- NADP + D-3-Hydroxydodecanoyl-[acp] ⇌ NADPH + 3-oxododecanoyl-acp in the cytosol. (3R)-3-Hydroxydodecanoyl-[acyl-carrier-protein]:NADP+ oxidoreductase (EC 1.1.1.100, 2.3.1.85, 2.3.1.86), encoded by BTR_RS03870. KEGG R04964.
- NADH + 2 H+ + But-2-enoyl-[acyl-carrier protein] → NAD + Butyryl-ACP in the cytosol. Butyryl-[acyl-carrier protein]:malonyl-CoA C-acyltransferase(decarboxylating, oxoacyl- and enoyl-reducing) (EC 1.3.1.9, 2.3.1.86), encoded by BTR_RS00725 and BTR_RS03075. KEGG R04429.
- Butyryl-ACP + Malonyl-acyl-carrierprotein- → CO2 + 3-Oxohexanoyl-[acp] + ACP in the cytosol. butyryl-[acyl-carrier protein]:malonyl-[acyl-carrier-protein] C-acyltransferase (decarboxylating) (EC 2.3.1.179, 2.3.1.180, 2.3.1.41), encoded by (BTR_RS06245 and BTR_RS03880 and BTR_RS06340) or BTR_RS00730. KEGG R04952.
- NADP + D-3-Hydroxyhexanoyl-[acp] ⇌ NADPH + 3-Oxohexanoyl-[acp] in the cytosol. (3R)-3-Hydroxyhexanoyl-[acyl-carrier-protein]:NADP+ oxidoreductase (EC 1.1.1.100, 2.3.1.85, 2.3.1.86), encoded by BTR_RS03870. KEGG R04953.
- CoA + H+ + hexadecanoyl-acp ⇌ Palmitoyl-CoA + ACP in the cytosol. [Acyl-carrier-protein] acetyltransferase, encoded by BTR_RS03865.
- H+ + Malonyl-CoA + ACP ⇌ CoA + Malonyl-acyl-carrierprotein- in the cytosol. Malonyl-CoA:[acyl-carrier-protein] S-malonyltransferase (EC 2.3.1.39, 2.3.1.85, 2.3.1.86), encoded by BTR_RS03865. KEGG R01626.
- H+ + Hexanoyl-ACP + Malonyl-acyl-carrierprotein- → CO2 + 3-oxooctanoyl-acp + ACP in the cytosol. hexanoyl-[acyl-carrier protein]:malonyl-[acyl-carrier-protein] C-acyltransferase (decarboxylating) (EC 2.3.1.179, 2.3.1.180, 2.3.1.41), encoded by (BTR_RS06245 and BTR_RS03880 and BTR_RS06340) or BTR_RS00730. KEGG R04957.
- NADP + (R)-3-Hydroxyoctanoyl-[acyl-carrier protein] ⇌ NADPH + H+ + 3-oxooctanoyl-acp in the cytosol. (3R)-3-Hydroxyoctanoyl-[acyl-carrier-protein]:NADP+ oxidoreductase (EC 1.1.1.100, 2.3.1.85, 2.3.1.86), encoded by BTR_RS03870. KEGG R04536.
- Acetyl-CoA + ACP ⇌ CoA + Acetyl-ACP in the cytosol. acetyl-CoA:[acyl-carrier-protein] S-acetyltransferase (EC 2.3.1.179, 2.3.1.180, 2.3.1.38), encoded by BTR_RS06245 and BTR_RS03880 and BTR_RS06340. KEGG R01624.
- Malonyl-acyl-carrierprotein- + Acetyl-ACP → CO2 + Acetoacetyl-ACP + ACP in the cytosol. Acyl-[acyl-carrier-protein]:malonyl-[acyl-carrier-protein] C-acyltransferase (decarboxylating) (EC 2.3.1.179, 2.3.1.180, 2.3.1.41), encoded by (BTR_RS06245 and BTR_RS03880 and BTR_RS06340) or BTR_RS00730. KEGG R04355.
- NADP + (R)-3-Hydroxybutanoyl-[acyl-carrier protein] ⇌ NADPH + Acetoacetyl-ACP in the cytosol. (3R)-3-Hydroxybutanoyl-[acyl-carrier protein]:NADP+ oxidoreductase (EC 1.1.1.100, 2.3.1.85, 2.3.1.86), encoded by BTR_RS03870. KEGG R04533.
- 6 NADPH + 6 H+ + 3 Malonyl-acyl-carrierprotein- + Acetyl-ACP → 3 H2O + 6 NADP + 3 CO2 + Octanoyl-ACP + 3 ACP in the cytosol. fatty acyl-ACP synthase (n-C8:0ACP), mitochondrial, lumped reaction, no gene assigned.
- Octanoyl-ACP + Malonyl-acyl-carrierprotein- → CO2 + 3-oxodecanoyl-acp + ACP in the cytosol. Octanoyl-[acyl-carrier protein]:malonyl-[acyl-carrier-protein] C-acyltransferase (decarboxylating) (EC 2.3.1.179, 2.3.1.180, 2.3.1.41), encoded by (BTR_RS06245 and BTR_RS03880 and BTR_RS06340) or BTR_RS00730. KEGG R04960.
- NADP + (R)-3-Hydroxydecanoyl-[acyl-carrier protein] ⇌ NADPH + H+ + 3-oxodecanoyl-acp in the cytosol. (3R)-3-Hydroxydecanoyl-[acyl-carrier-protein]:NADP+ oxidoreductase (EC 1.1.1.100, 2.3.1.85, 2.3.1.86), encoded by BTR_RS03870. KEGG R04534.
- Decanoyl-ACP + Malonyl-acyl-carrierprotein- → CO2 + 3-oxododecanoyl-acp + ACP in the cytosol. Decanoyl-[acyl-carrier protein]:malonyl-[acyl-carrier-protein] C-acyltransferase (decarboxylating) (EC 2.3.1.179, 2.3.1.180, 2.3.1.41), encoded by (BTR_RS06245 and BTR_RS03880 and BTR_RS06340) or BTR_RS00730. KEGG R04963.
- Dodecanoyl-ACP + Malonyl-acyl-carrierprotein- → CO2 + 3-oxotetradecanoyl-acp + ACP in the cytosol. dodecanoyl-[acyl-carrier-protein]:malonyl-[acyl-carrier-protein] C-acyltransferase (decarboxylating) (EC 2.3.1.179, 2.3.1.180, 2.3.1.41), encoded by (BTR_RS06245 and BTR_RS03880 and BTR_RS06340) or BTR_RS00730. KEGG R04726.
- NADP + HMA ⇌ NADPH + 3-oxotetradecanoyl-acp in the cytosol. (3R)-3-Hydroxytetradecanoyl-[acyl-carrier-protein]:NADP+ oxidoreductase (EC 1.1.1.100, 2.3.1.85, 2.3.1.86), encoded by BTR_RS03870. KEGG R04566.
- Myristoyl-ACP + Malonyl-acyl-carrierprotein- → CO2 + 3-oxohexadecanoyl-acp + ACP in the cytosol. Tetradecanoyl-[acyl-carrier protein]:malonyl-[acyl-carrier-protein] C-acyltransferase (decarboxylating) (EC 2.3.1.179, 2.3.1.180, 2.3.1.41), encoded by (BTR_RS06245 and BTR_RS03880 and BTR_RS06340) or BTR_RS00730. KEGG R04968.
- NADH + H+ + (2E)-Octadecenoyl-[acp] ⇌ NAD + Stearoyl-[acyl-carrier protein] in the cytosol. rxn07579 (EC 1.3.1.-, 1.3.1.9), encoded by BTR_RS00725 and BTR_RS03075. KEGG R07765.
- NADH + H+ + (2E)-Octenoyl-[acp] → NAD + Octanoyl-ACP in the cytosol. Octanoyl-[acyl-carrier protein]:malonyl-CoA C-acyltransferase(decarboxylating, oxoacyl- and enoyl-reducing) (EC 1.3.1.9, 2.3.1.86), encoded by BTR_RS00725 and BTR_RS03075. KEGG R04958.
- NADH + H+ + (2E)-Hexadecenoyl-[acp] → NAD + hexadecanoyl-acp in the cytosol. Hexadecanoyl-[acyl-carrier protein]:malonyl-CoA C-acyltransferase(decarboxylating, oxoacyl- and enoyl-reducing) (EC 1.3.1.9, 2.3.1.86), encoded by BTR_RS00725 and BTR_RS03075. KEGG R04969.
- NADH + 2 H+ + (2E)-Tetradecenoyl-[acp] → NAD + Myristoyl-ACP in the cytosol. Tetradecanoyl-[acyl-carrier protein]:malonyl-CoA C-acyltransferase(decarboxylating, oxoacyl- and enoyl-reducing) (EC 1.3.1.9, 2.3.1.86), encoded by BTR_RS00725 and BTR_RS03075. KEGG R04966.
- NADH + H+ + (2E)-Hexenoyl-[acp] → NAD + Hexanoyl-ACP in the cytosol. Hexanoyl-[acyl-carrier protein]:malonyl-CoA C-acyltransferase(decarboxylating, oxoacyl- and enoyl-reducing) (EC 1.3.1.9, 2.3.1.86), encoded by BTR_RS00725 and BTR_RS03075. KEGG R04955.
- D-3-Hydroxydodecanoyl-[acp] → H2O + (2E)-Dodecenoyl-[acp] in the cytosol. (3R)-3-Hydroxybutanoyl-[acyl-carrier-protein] hydro-lyase (EC 2.3.1.85, 2.3.1.86, 4.2.1.58), no gene assigned. KEGG R04965.
- NADH + 2 H+ + (2E)-Dodecenoyl-[acp] → NAD + Dodecanoyl-ACP in the cytosol. Dodecanoyl-[acyl-carrier protein]:malonyl-CoA C-acyltransferase(decarboxylating, oxoacyl- and enoyl-reducing) (EC 1.3.1.9, 2.3.1.86), encoded by BTR_RS00725 and BTR_RS03075. KEGG R04724.
- (R)-3-Hydroxydecanoyl-[acyl-carrier protein] → H2O + H+ + (2E)-Decenoyl-[acp] in the cytosol. (3R)-3-Hydroxybutanoyl-[acyl-carrier-protein] hydro-lyase (EC 2.3.1.85, 2.3.1.86, 4.2.1.58), no gene assigned. KEGG R04535.
- NADH + 2 H+ + (2E)-Decenoyl-[acp] → NAD + Decanoyl-ACP in the cytosol. Decanoyl-[acyl-carrier protein]:malonyl-CoA C-acyltransferase(decarboxylating, oxoacyl- and enoyl-reducing) (EC 1.3.1.9, 2.3.1.86), encoded by BTR_RS00725 and BTR_RS03075. KEGG R04961.

Genes: BTR_RS06245, BTR_RS03880, BTR_RS06340, BTR_RS00730, BTR_RS05320, BTR_RS05315, BTR_RS00725, BTR_RS03075, BTR_RS03865, BTR_RS03870